# Flagellar assembly - Brucella suis bv. 2 PT09172
KEGG pathway bsuv02040
Organism: Brucella suis bv. 2 PT09172 (Prokaryotes > Bacteria > Alphaproteobacteria > Brucella)
Projected from a reference pathway through KEGG orthologs, so not all of it need apply to this organism.
Class: Cellular Processes > Cell motility

## Genes
BSPT2_II0115: Flagellar hook-basal body complex protein FliE [K02408]
BSPT2_II1329: Flagellar M-ring protein FliF [K02409]
fliG (BSPT2_II0090): Flagellar motor switch protein FliG [K02410]
BSPT2_II0098: Flagellum-specific ATP synthase FliI [K02412; EC 7.4.2.8]
BSPT2_II0122: Flagellar biosynthesis protein FliL [K02415]
fliM (BSPT2_II0094): Flagellar motor switch protein FliM [K02416]
BSPT2_II0092: Flagellar motor switch protein FliN [K02417]
fliP (BSPT2_II0123): Flagellar biosynthesis protein FliP [K02419]
BSPT2_II1315: Flagellar biosynthesis protein FliQ [K02420]
BSPT2_II1313: Flagellar biosynthesis protein FliR [K02421]
flhA (BSPT2_II1314): Flagellar biosynthesis protein FlhA [K02400]
BSPT2_II0089: Flagellar biosynthesis protein FlhB [K02401]
BSPT2_II0117: Flagellar basal-body P-ring formation protein FlgA [K02386]
flgB (BSPT2_II0113): Flagellar basal-body rod protein FlgB [K02387]
BSPT2_II0114: Flagellar basal-body rod protein FlgC [K02388]
BSPT2_II1316: Flagellar basal-body rod modification protein FlgD [K02389]
BSPT2_II1321: Flagellar hook protein FlgE [K02390]
BSPT2_II0097: Flagellar basal-body rod protein FlgF [K02391]
flgG (BSPT2_II0116): Flagellar basal-body rod protein FlgG [K02392]
BSPT2_II0120: Flagellar L-ring protein FlgH [K02393]
BSPT2_II0118: Flagellar P-ring protein FlgI [K02394]
flgK (BSPT2_II1320): Flagellar hook-associated protein FlgK [K02396]
BSPT2_II1319: Flagellar hook-associated protein FlgL [K02397]
BSPT2_II1331: Flagellin protein FlaA [K02406]
BSPT2_II0095: Flagellar motor rotation protein MotA [K02556]
BSPT2_II1149: Flagellar motor rotation protein MotB [K02557]
BSPT2_II1326: Flagellar motor rotation protein MotB [K02557]
BSPT2_II1325: Chemotaxis protein motC [K10564]
BSPT2_II1324: Flagellar hook-length control protein FliK [K10565]
BSPT2_II0622: Amino acid ABC transporter, periplasmic amino acid-binding protein [K02424]
BSPT2_I1495: RNA polymerase sigma factor RpoD [K03086]
rpoN (BSPT2_I0157): RNA polymerase sigma-54 factor RpoN [K03092]
